# Arginine and proline metabolism - Chlamydia pecorum P787
KEGG pathway cpec00330
Organism: Chlamydia pecorum P787 (Prokaryotes > Bacteria > Chlamydiota > Chlamydia)
The steps and any description are KEGG's general ones. This genome's genes are matched to them by orthology.
Class: Metabolism > Amino acid metabolism

## Reactions
  L-Arginine => Agmatine. L-Arginine <=> Agmatine + CO2 (R00566, EC 4.1.1.19). Catalysed by arginine decarboxylase: CPE3_0700.
  L-erythro-4-Hydroxyglutamate => (4R)-4-Hydroxy-2-oxoglutarate. L-erythro-4-Hydroxyglutamate + 2-Oxoglutarate <=> (4R)-4-Hydroxy-2-oxoglutarate + L-Glutamate (R05052, EC 2.6.1.1). Catalysed by aspartate aminotransferase: CPE3_0006.
